camalexin biosynthesis in Diaphorobacter nitroreducens
Subsystem of Diaphorobacter-nitroreducens (paromita98/RECONSTRUCTION-OF-GENOME-SCALE-METABOLIC-MODEL), a genome-scale metabolic model of Diaphorobacter nitroreducens. It holds 23 reactions and 1 gene.

- S-(2,2-Dichloro-1-hydroxy)ethyl glutathione → GSH + 2,2-Dichloroacetaldehyde in the cytosol. S-(2,2-dichloro-1-hydroxy)ethyl-glutathione 2,2-dichloroacetaldehyde-lyase (glutathione-forming) (EC 2.5.1.18), encoded by NZ_CP016278_1_3197224_3197829.
- GSH + (1R,2S)-Naphthalene epoxide ⇌ (1R)-Hydroxy-(2R)-glutathionyl-1,2-dihydronaphthalene in the cytosol. (1R)-hydroxy-(2R)-glutathionyl-1,2-dihydronaphthalene glutathione-lyase (epoxide-forming) (EC 2.5.1.18), encoded by NZ_CP016278_1_3197224_3197829.
- GSH + (1S,2R)-Naphthalene epoxide ⇌ (1R)-Glutathionyl-(2R)-hydroxy-1,2-dihydronaphthalene in the cytosol. (1R)-glutathionyl-(2R)-hydroxy-1,2-dihydronaphthalene glutathione-lyase (epoxide-forming) (EC 2.5.1.18), encoded by NZ_CP016278_1_3197224_3197829.
- GSH + (1S,2R)-Naphthalene epoxide ⇌ (1S)-Hydroxy-(2S)-glutathionyl-1,2-dihydronaphthalene in the cytosol. (1S)-hydroxy-(2S)-glutathionyl-1,2-dihydronaphthalene glutathione-lyase (epoxide-forming) (EC 2.5.1.18), encoded by NZ_CP016278_1_3197224_3197829.
- GSH + 1-Nitronaphthalene-7,8-oxide ⇌ 1-Nitro-7-hydroxy-8-glutathionyl-7,8-dihydronaphthalene in the cytosol. 1-nitro-7-hydroxy-8-glutathionyl-7,8-dihydronaphthalene glutathione-lyase (epoxide-forming) (EC 2.5.1.18), encoded by NZ_CP016278_1_3197224_3197829.
- GSH + 1-Nitronaphthalene-7,8-oxide ⇌ 1-Nitro-7-glutathionyl-8-hydroxy-7,8-dihydronaphthalene in the cytosol. 1-nitro-7-glutathionyl-8-hydroxy-7,8-dihydronaphthalene glutathione-lyase (epoxide-forming) (EC 2.5.1.18), encoded by NZ_CP016278_1_3197224_3197829.
- GSH + 1-Nitronaphthalene-5,6-oxide ⇌ 1-Nitro-5-hydroxy-6-glutathionyl-5,6-dihydronaphthalene in the cytosol. 1-nitro-5-hydroxy-6-glutathionyl-5,6-dihydronaphthalene glutathione-lyase (epoxide-forming) (EC 2.5.1.18), encoded by NZ_CP016278_1_3197224_3197829.
- GSH + 1-Nitronaphthalene-5,6-oxide ⇌ 1-Nitro-5-glutathionyl-6-hydroxy-5,6-dihydronaphthalene in the cytosol. 1-nitro-5-glutathionyl-6-hydroxy-5,6-dihydronaphthalene glutathione-lyase (epoxide-forming) (EC 2.5.1.18), encoded by NZ_CP016278_1_3197224_3197829.
- GSH + Bromobenzene-3,4-oxide ⇌ 3,4-Dihydro-3-hydroxy-4-S-glutathionyl bromobenzene in the cytosol. 3,4-dihydro-3-hydroxy-4-S-glutathionyl bromobenzene glutathione-lyase (epoxide-forming) (EC 2.5.1.18), encoded by NZ_CP016278_1_3197224_3197829.
- GSH + Bromobenzene-2,3-oxide ⇌ 2,3-Dihydro-2-S-glutathionyl-3-hydroxy bromobenzene in the cytosol. 2,3-dihydro-2-S-glutathionyl-3-hydroxy bromobenzene glutathione-lyase (epoxide-forming) (EC 2.5.1.18), encoded by NZ_CP016278_1_3197224_3197829.
- GSH + Benzo[a]pyrene-4,5-oxide ⇌ 4,5-Dihydro-4-hydroxy-5-S-glutathionyl-benzo[a]pyrene in the cytosol. 4,5-dihydro-4-hydroxy-5-S-glutathionyl-benzo[a]pyrene glutathione-lyase (epoxide-forming) (EC 2.5.1.18), encoded by NZ_CP016278_1_3197224_3197829.
- GSH + Benzo[a]pyrene-7,8-diol ⇌ H2O + 7,8-Dihydro-7-hydroxy-8-S-glutathionyl-benzo[a]pyrene in the cytosol. 7,8-dihydro-7-hydroxy-8-S-glutathionyl-benzo[a]pyrene hydrolase (EC 2.5.1.18), encoded by NZ_CP016278_1_3197224_3197829.
- GSH + Benzo[a]pyrene-cis-7,8-dihydrodiol ⇌ H2O + 7,8-Dihydro-7-hydroxy-8-S-glutathionyl-benzo[a]pyrene in the cytosol. 7,8-dihydro-7-hydroxy-8-S-glutathionyl-benzo[a]pyrene hydrolase (EC 2.5.1.18), encoded by NZ_CP016278_1_3197224_3197829.
- GSH + 2,2-Dichlorooxirane ⇌ H+ + Cl- + 2-(S-Glutathionyl)acetyl chloride in the cytosol. 1,1-dichloroethylene-epoxide:glutathione S-(chloroepoxyethyl)transferase [2-(S-glutathionyl)acetyl-chloride-forming] (EC 2.5.1.18), encoded by NZ_CP016278_1_3197224_3197829.
- GSH + Chloroacetyl chloride ⇌ H+ + Cl- + S-(2-Chloroacetyl)glutathione in the cytosol. chloroacetyl-chloride:glutathione S-chloroacetyltransferase (EC 2.5.1.18), encoded by NZ_CP016278_1_3197224_3197829.
- GSH + TCE ⇌ H+ + Cl- + DCVG in the cytosol. trichloroethene:glutathione S-(1,2-dichlorovinyl)transferase (EC 2.5.1.18), encoded by NZ_CP016278_1_3197224_3197829.
- GSH + 2-(S-Glutathionyl)acetyl chloride ⇌ H+ + Cl- + 2-(S-Glutathionyl)acetyl glutathione in the cytosol. 2-(S-glutathionyl)acetyl-chloride:glutathione 2-(S-glutathionyl)acetyltransferase (EC 2.5.1.18), encoded by NZ_CP016278_1_3197224_3197829.
- GSH + 1,2-Dibromoethane ⇌ H+ + 2 HBr + Glutathione episulfonium ion in the cytosol. 1,2-dibromoethane:glutathione ethylenetransferase (episulfonium-forming) (EC 2.5.1.18), encoded by NZ_CP016278_1_3197224_3197829.
- GSH + 2-Bromoacetaldehyde ⇌ H+ + HBr + S-(Formylmethyl)glutathione in the cytosol. 2-bromoacetaldehyde:glutathione S-(formylmethyl)transferase (EC 2.5.1.18), encoded by NZ_CP016278_1_3197224_3197829.
- GSH + RX ⇌ H+ + HX + R-S-Glutathione in the cytosol. RX:glutathione R-transferase (EC 2.5.1.18), encoded by NZ_CP016278_1_3197224_3197829.
- GSH + R-CN ⇌ H+ + HCN + R-S-Glutathione in the cytosol. R-nitrile:glutathione R-transferase (EC 2.5.1.18), encoded by NZ_CP016278_1_3197224_3197829.
- GSH + Aldophosphamide → H2O + 4-Glutathionyl cyclophosphamide in the cytosol. 4-glutathionyl cyclophosphamide hydrolase (EC 2.5.1.18), encoded by NZ_CP016278_1_3197224_3197829.
- GSH + 2,3-Epoxyaflatoxin B1 ⇌ Aflatoxin B1exo-8,9-epoxide-GSH in the cytosol. glutathione-S-transferase (EC 2.5.1.18), encoded by NZ_CP016278_1_3197224_3197829.